One subsystem of Neisseria_gonorrhoeae_FA_1090_SEED_model (yw595/SEED), a genome-scale metabolic model of Neisseria gonorrhoeae FA 1090: 4 reactions and 4 genes.

- ATP + L-Aspartate + H+ <=> ADP + 4-Phospho-L-aspartate in the cytosol. ATP:L-aspartate 4-phosphotransferase (EC 2.7.2.4), encoded by peg.468.
- NADPH + 4-Phospho-L-aspartate => NADP + Phosphate + L-Aspartate4-semialdehyde in the cytosol. L-Aspartate-4-semialdehyde:NADP+ oxidoreductase (phosphorylating) (EC 1.2.1.11), encoded by peg.1868.
- NAD + L-Homoserine <=> NADH + H+ + L-Aspartate4-semialdehyde in the cytosol. L-Homoserine:NAD+ oxidoreductase (EC 1.1.1.3), encoded by peg.938.
- H2O + O-Phospho-L-homoserine => Phosphate + H+ + L-Threonine in the cytosol. O-Phospho-L-homoserine phospho-lyase (adding water) (EC 4.2.99.2), encoded by peg.680.

Subsystem: Threonine and Homoserine Biosynthesis